A KEGG organism pathway
Organism: Mannheimia haemolytica 89010807N (Prokaryotes > Bacteria > other Gammaproteobacteria > Mannheimia)
Projected from a reference pathway through KEGG orthologs, so not all of it need apply to this organism.

Reaction sequence 1
(1) Pyruvate + Thiamin diphosphate => 2-(alpha-Hydroxyethyl)thiamine diphosphate. Pyruvate + Thiamin diphosphate <=> 2-(alpha-Hydroxyethyl)thiamine diphosphate + CO2 (R00014, EC 1.2.4.1). Catalysed by pyruvate dehydrogenase E1 component: aceE (WC39_07845).
(2) 2-(alpha-Hydroxyethyl)thiamine diphosphate + Enzyme N6-(lipoyl)lysine <=> [Dihydrolipoyllysine-residue acetyltransferase] S-acetyldihydrolipoyllysine + Thiamin diphosphate (R03270, EC 1.2.4.1). Catalysed by pyruvate dehydrogenase E1 component: aceE.
(3) [Dihydrolipoyllysine-residue acetyltransferase] S-acetyldihydrolipoyllysine => Acetyl-CoA + Enzyme N6-(dihydrolipoyl)lysine. Acetyl-CoA + Enzyme N6-(dihydrolipoyl)lysine <=> CoA + [Dihydrolipoyllysine-residue acetyltransferase] S-acetyldihydrolipoyllysine (R02569, EC 2.3.1.12). Catalysed by pyruvate dehydrogenase E2 component (dihydrolipoyllysine-residue acetyltransferase): aceF (WC39_07840).
Alternative to steps 1-3: Pyruvate => Acetyl-CoA. Pyruvate + CoA + NAD+ <=> Acetyl-CoA + CO2 + NADH + H+ (R00209, EC 1.2.1.104). Catalysed by pyruvate dehydrogenase E1 component: aceE; dihydrolipoyl dehydrogenase: WC39_07835; pyruvate dehydrogenase E2 component (dihydrolipoyllysine-residue acetyltransferase): aceF.
(4) Enzyme N6-(dihydrolipoyl)lysine <=> Enzyme N6-(lipoyl)lysine. Enzyme N6-(dihydrolipoyl)lysine + NAD+ <=> Enzyme N6-(lipoyl)lysine + NADH + H+ (R07618, EC 1.8.1.4). Catalysed by dihydrolipoyl dehydrogenase: WC39_07835.

Reaction sequence 2
(1) Octanoyl-[acp] => [Lipoyl-carrier protein E2]-N6-octanoyl-L-lysine. Octanoyl-[acp] + Lipoyl-carrier protein E2 <=> [Lipoyl-carrier protein E2]-N6-octanoyl-L-lysine + Acyl-carrier protein (R12427, EC 2.3.1.181). Catalysed by lipoyl(octanoyl) transferase: WC39_00625.
(2) [Lipoyl-carrier protein E2]-N6-octanoyl-L-lysine => Enzyme N6-(dihydrolipoyl)lysine. [Lipoyl-carrier protein E2]-N6-octanoyl-L-lysine + [Fe-S] cluster scaffold protein carrying a [4Fe-4S]2+ cluster + 2 S-Adenosyl-L-methionine + 2 Reduced [2Fe-2S] ferredoxin + 8 H+ <=> Enzyme N6-(dihydrolipoyl)lysine + [Fe-S] cluster scaffold protein + 2 Hydrogen sulfide + 4 Fe2+ + 2 L-Methionine + 2 5'-Deoxyadenosine + 2 Oxidized [2Fe-2S] ferredoxin (R12423, EC 2.8.1.8). Catalysed by lipoyl synthase: WC39_00630.
(3) From the substrate of step 1: Octanoyl-[acp] => [Glycine cleavage system H]-N6-octanoyl-L-lysine. Octanoyl-[acp] + Glycine cleavage system H <=> [Glycine cleavage system H]-N6-octanoyl-L-lysine + Acyl-carrier protein (R12428, EC 2.3.1.181). Catalysed by lipoyl(octanoyl) transferase: WC39_00625.
(4) [Glycine cleavage system H]-N6-octanoyl-L-lysine => Dihydrolipoylprotein. [Glycine cleavage system H]-N6-octanoyl-L-lysine + [Fe-S] cluster scaffold protein carrying a [4Fe-4S]2+ cluster + 2 S-Adenosyl-L-methionine + 2 Reduced [2Fe-2S] ferredoxin + 8 H+ <=> Dihydrolipoylprotein + [Fe-S] cluster scaffold protein + 2 Hydrogen sulfide + 4 Fe2+ + 2 L-Methionine + 2 5'-Deoxyadenosine + 2 Oxidized [2Fe-2S] ferredoxin (R12424, EC 2.8.1.8). Catalysed by lipoyl synthase: WC39_00630.

Further reactions
Dihydrolipoylprotein <=> Lipoylprotein. Dihydrolipoylprotein + NAD+ <=> Lipoylprotein + NADH + H+ (R03815, EC 1.8.1.4). Catalysed by dihydrolipoyl dehydrogenase: WC39_07835.
2-Oxoglutarate + Thiamin diphosphate => 3-Carboxy-1-hydroxypropyl-ThPP. 2-Oxoglutarate + Thiamin diphosphate <=> 3-Carboxy-1-hydroxypropyl-ThPP + CO2 (R00621, EC 1.2.4.2). Catalysed by 2-oxoglutarate dehydrogenase E1 component: WC39_06065.
3-Carboxy-1-hydroxypropyl-ThPP + Enzyme N6-(lipoyl)lysine <=> [Dihydrolipoyllysine-residue succinyltransferase] S-succinyldihydrolipoyllysine + Thiamin diphosphate (R03316, EC 1.2.4.2). Catalysed by 2-oxoglutarate dehydrogenase E1 component: WC39_06065.
[Dihydrolipoyllysine-residue succinyltransferase] S-glutaryldihydrolipoyllysine => Enzyme N6-(dihydrolipoyl)lysine + Glutaryl-CoA. Glutaryl-CoA + Enzyme N6-(dihydrolipoyl)lysine <=> CoA + [Dihydrolipoyllysine-residue succinyltransferase] S-glutaryldihydrolipoyllysine (R02571, EC 2.3.1.61). Catalysed by 2-oxoglutarate dehydrogenase E2 component (dihydrolipoamide succinyltransferase): WC39_06060.
[Dihydrolipoyllysine-residue succinyltransferase] S-succinyldihydrolipoyllysine => Succinyl-CoA + Enzyme N6-(dihydrolipoyl)lysine. Succinyl-CoA + Enzyme N6-(dihydrolipoyl)lysine <=> CoA + [Dihydrolipoyllysine-residue succinyltransferase] S-succinyldihydrolipoyllysine (R02570, EC 2.3.1.61). Catalysed by 2-oxoglutarate dehydrogenase E2 component (dihydrolipoamide succinyltransferase): WC39_06060.

This pathway is Lipoic acid metabolism - Mannheimia haemolytica 89010807N.
KEGG pathway mhaq00785
Class: Metabolism > Metabolism of cofactors and vitamins

Modules complete in this genome
Pyruvate oxidation, pyruvate => acetyl-CoA (M00307)
Lipoic acid biosynthesis, plants and bacteria, octanoyl-ACP => dihydrolipoyl-E2/H (M00881)
